Fructose and mannose metabolism in Haemophilus influenzae CGSHiCZ412602
Subsystem of 1295140.4 (emmamglass/Bacterial_Pathogens_GENRE_Database), a genome-scale metabolic model of Haemophilus influenzae CGSHiCZ412602. It holds 13 reactions and 18 genes.
The model file names no subsystems; reactions are grouped by the subsystem or pathway that their identifiers have in BiGG, VMH, KEGG or MetaCyc, so a group may be only a fragment of its pathway.
Gene identifiers with a prefix, such as hia:H733_1343, appear to be sequence matches in KEGG and can belong to other species.

reaction | equation | compartment | EC | gene rule | PMID
alpha-D-Glucose aldose-ketose-isomerase | ALPHA-D-GLUCOSE ⇌ D-Fructose | cytosol | 5.3.1.5 | hia:H733_1343 | -
beta-D-Fructan fructohydrolase | Levan + H2O ⇌ D-Fructose | cytosol | 3.2.1.80 | marf:CJ739_2575 | -
Protein-N(pai)-phosphohistidine:sugar N(pai)-phosphotransferase | Protein N-pros-phosphohistidine + D-Fructose ⇌ Protein histidine + D-fructose-1-phosphate | cytosol | 2.7.1.69 | bthv:CQJ30_06945 or hia:H733_0340 | -
D-Fructose 1-phosphate D-glyceraldehyde-3-phosphate-lyase | D-fructose-1-phosphate ⇌ D-Glyceraldehyde + Glycerone-phosphate | cytosol | 4.1.2.13 | hia:H733_0406 or dov:DSCO28_33870 | -
L-Fuculose-1-Phosphate Lactaldehyde-Lyase | L-Fuculose1-phosphate ⇌ L-Lactaldehyde + Glycerone-phosphate | cytosol | 4.1.2.17 | rpne:NCTC8284_00979 or hit:NTHI0866 or mvu:Metvu_0373 | -
Fructose-1-Phosphate Kinase | ATP + D-fructose-1-phosphate ⇌ ADP + H+ + D-fructose-1,6-bisphosphate | cytosol | 2.7.1.56 | hia:H733_0341 | -
Protein-N(pai)-phosphohistidine:sugar N(pai)-phosphotransferase | D-Mannitol + Protein N-pros-phosphohistidine ⇌ 1-O-phosphonato-D-mannitol + Protein histidine | cytosol | 2.7.1.69 | hhl:Halha_0279 or dat:HRM2_08670 | -
Protein-N(pai)-phosphohistidine:sugar N(pai)-phosphotransferase | beta-D-Mannose + Protein N-pros-phosphohistidine ⇌ D-mannose-6-phosphate + Protein histidine | cytosol | 2.7.1.69 | lalw:BTM29_03550 | -
D-mannose-6-phosphate aldose-ketose-isomerase | D-mannose-6-phosphate ⇌ 6-O-phosphonato-beta-D-fructofuranose | cytosol | 5.3.1.8 | hia:H733_0771 | -
D-Mannose 6-phosphate 1,6-phosphomutase | D-Mannose1-phosphate ⇌ D-mannose-6-phosphate | cytosol | 5.4.2.8 | hia:H733_1713 | -
L-Fucose Aldose-Ketose-Isomerase | L-Fucose ⇌ L-Fuculose | cytosol | 5.3.1.25, 5.3.1.3 | hia:H733_0496 | -
ATP:L-fuculose 1-phosphotransferase | ATP + L-Fuculose ⇌ ADP + H+ + L-Fuculose1-phosphate | cytosol | 2.7.1.51 | hia:H733_0495 | -
D-Allose-6-Phosphate Aldose-Ketose-Isomerase | D-Allose 6-phosphate ⇌ Allulose 6-phosphate | cytosol | 5.3.1.- | pcay:FRD00_24375 | -

Genes: hia:H733_1343, hia:H733_0406, dov:DSCO28_33870, marf:CJ739_2575, bthv:CQJ30_06945, hia:H733_0340, hia:H733_0341, rpne:NCTC8284_00979, hit:NTHI0866, mvu:Metvu_0373, hhl:Halha_0279, dat:HRM2_08670, hia:H733_0496, pcay:FRD00_24375, hia:H733_0771, hia:H733_0495, lalw:BTM29_03550, hia:H733_1713